Methionine and cysteine metabolism in Kytococcus sedentarius DSM 20547
Subsystem of AGORA2 Kytococcus sedentarius DSM 20547, a genome-scale metabolic model of Kytococcus sedentarius DSM 20547, version 2.01. It holds 14 reactions and 14 genes.
Reactions are grouped by the subsystem they have in other AGORA2 strains.

- S-Adenosyl-L-homocysteine + Water ⇌ Adenine + S-Ribosyl-L-homocysteine in the cytoplasm. S-adenosylhomocysteine nucleosidase reversible (EC 3.2.2.9), encoded by g.1725.peg.2107 and g.1725.peg.2107.
- Acetyl-CoA + L-homoserine ⇌ O-Acetyl-L-homoserine + Coenzyme A in the cytoplasm. homoserine O-trans-acetylase (EC 2.3.1.31), encoded by 478801.5.458.peg.
- O-Acetyl-L-homoserine + Reduced thioredoxin + thiosulfate(2-) ⇌ Acetate + proton + L-homocysteine + Sulfite + Oxidized thioredoxin in the cytoplasm. O-Acetyl-L-homoserine acetate-lyase (EC 2.5.1.49), encoded by 478801.4.peg.1495 or 478801.4.peg.2146.
- O-Acetyl-L-serine + Reduced thioredoxin + thiosulfate(2-) ⇌ Acetate + L-cysteine + proton + Sulfite + Oxidized thioredoxin in the cytoplasm. cysteine synthase (Thiosulfate) (EC 2.5.1.47), encoded by 478801.4.peg.2039.
- L-Methionine Sulfoxide + Reduced thioredoxin ⇌ Water + L-methionine + Oxidized thioredoxin in the cytoplasm. L-methionine-S-oxide reductase, reversible (EC 1.8.4.13, 1.8.4.14), encoded by g.1725.peg.2444.
- ATP + Water + L-methionine → S-Adenosyl-L-methionine + hydrogenphosphate + Diphosphate in the cytoplasm. Methionine Adenosyltransferase (EC 2.5.1.6), encoded by g.1725.peg.442.
- L-homocysteine + L-serine → L-cystathionine + Water in the cytoplasm. Cystathionine Beta-Synthase (EC 4.2.1.22), encoded by 478801.5.2525_5.peg.
- 5-Methyltetrahydrofolate + L-homocysteine → proton + L-methionine + 5,6,7,8-Tetrahydrofolate in the cytoplasm. Methionine Synthase (EC 2.1.1.13), no gene assigned.
- 3-Mercaptolactate + Nicotinamide adenine dinucleotide ⇌ proton + 3-mercaptopyruvate + Nicotinamide adenine dinucleotide - reduced in the cytoplasm. 3-Mercaptolactate:NAD+ Oxidoreductase (EC 1.1.1.27), encoded by g.1725.peg.1328.
- hydrogen cyanide + 3-mercaptopyruvate → proton + Pyruvate + thiocyanate in the cytoplasm. 3-Mercaptopyruvate Sulfurtransferase (EC 2.8.1.2), encoded by g.1725.peg.1812.
- Acetyl-CoA + L-serine → O-Acetyl-L-serine + Coenzyme A in the cytoplasm. Serine acetyltransferase (EC 2.3.1.30), encoded by 478801.5.2524_1.peg.
- O-Acetyl-L-serine + Hydrogen sulfide → Acetate + L-cysteine + proton in the cytoplasm. cysteine synthase (EC 2.5.1.47), encoded by 478801.5.2525_5.peg.
- Hydrogen sulfide + O-Succinyl-L-homoserine → proton + L-homocysteine + Succinate in the cytoplasm. O-succinylhomoserine lyase (H2S), irreversible (EC 4.2.99.9), encoded by g.1725.peg.1028 or g.1725.peg.2148.
- L-serine → Ammonium + Pyruvate in the cytoplasm. L-Serine Ammonia-Lyase Ec:4.3.1.17, encoded by g.1725.peg.610 and g.1725.peg.610.